Arginine and proline metabolism in Ligilactobacillus salivarius
Subsystem of Lactobacillus salivarius strain gul2 (Tjmoutinho/Lactobacillus), a genome-scale metabolic model of Ligilactobacillus salivarius. It holds 13 reactions and 11 genes.
The model file names no subsystems; reactions are grouped by the subsystem or pathway that their identifiers have in BiGG, VMH, KEGG or MetaCyc, so a group may be only a fragment of its pathway.

1. ATP:L-glutamate 5-phosphotransferase (rxn00179_c), EC 2.7.2.11
   ATP + L-Glutamate ⇌ ADP + L-Glutamyl 5-phosphate  (cytosol)
   Genes: 1624__SBML_DOT8SBML_DOT__peg_._1088

2. L-glutamate-5-semialdehyde:NADP+ 5-oxidoreductase (phosphorylating) (rxn02373_c), EC 1.2.1.41
   NADPH + H+ + L-Glutamyl 5-phosphate → NADP + Phosphate + L-Glutamate5-semialdehyde  (cytosol)
   Genes: 1624__SBML_DOT8SBML_DOT__peg_._1087

3. L-glutamate 5-semialdehyde dehydratase (spontaneous) (rxn02374_c)
   L-Glutamate5-semialdehyde → H2O + H+ + 1-Pyrroline-5-carboxylate  (cytosol)

4. L-Proline:NADP+ 5-oxidoreductase (rxn00931_c), EC 1.5.1.2
   NADP + L-Proline ⇌ NADPH + 2 H+ + 1-Pyrroline-5-carboxylate  (cytosol)
   Genes: 1624__SBML_DOT8SBML_DOT__peg_._740

5. L-Proline:NAD+ 5-oxidoreductase (rxn00929_c), EC 1.5.1.2
   NAD + L-Proline ⇌ NADH + 2 H+ + 1-Pyrroline-5-carboxylate  (cytosol)
   Genes: 1624__SBML_DOT8SBML_DOT__peg_._740

6. gamma-glutamyl-gamma aminobutyric acid dehydrogenase (rxn05127_c), EC 1.2.1.-
   H2O + NADP + gamma-glutamyl-gamma-butyraldehyde → NADPH + 2 H+ + gamma-Glutamyl-GABA  (cytosol)
   Genes: 1624__SBML_DOT8SBML_DOT__peg_._1857

7. 4-Guanidinobutanamide amidohydrolase (rxn02275_c), EC 3.5.1.4
   H2O + 4-Guanidinobutanamide → NH3 + 4-Guanidinobutanoate  (cytosol)
   Genes: 1624__SBML_DOT8SBML_DOT__peg_._1527

8. L-Arginine:4-aminobutanoate amidinotransferase (rxn01461_c), EC 2.1.4.1
   L-Arginine + GABA ⇌ Ornithine + 4-Guanidinobutanoate  (cytosol)
   Genes: 1624__SBML_DOT8SBML_DOT__peg_._1494 or 1624__SBML_DOT8SBML_DOT__peg_._1547

9. L-ornithine carboxy-lyase (putrescine-forming) (rxn00470_c), EC 4.1.1.17
   Ornithine + H+ → CO2 + Putrescine  (cytosol)
   Genes: 1624__SBML_DOT8SBML_DOT__peg_._1743 or 1624__SBML_DOT8SBML_DOT__peg_._496

10. L-ornithine ammonia-lyase (cyclizing; L-proline-forming) (rxn00471_c), EC 4.3.1.12
   Ornithine ⇌ NH3 + L-Proline  (cytosol)
   Genes: 1624__SBML_DOT8SBML_DOT__peg_._749

11. carbamoyl-phosphate:N2-acetyl-L-ornithine carbamoyltransferase (rxn05012_c), EC 2.1.3.9
   Carbamoylphosphate + N-Acetylornithine → Phosphate + H+ + N-Acetyl-L-citrulline  (cytosol)
   Genes: 1624__SBML_DOT8SBML_DOT__peg_._1546

12. 4-aminobutanal:NAD+ 1-oxidoreductase (rxn01851_c), EC 1.2.1.-, 1.2.1.19, 1.2.1.3
   H2O + NAD + 4-Aminobutanal → NADH + 2 H+ + GABA  (cytosol)
   Genes: 1624__SBML_DOT8SBML_DOT__peg_._1857

13. rxn05126 (rxn05126_c), EC 1.2.1.-
   H2O + NAD + gamma-glutamyl-gamma-butyraldehyde → NADH + 2 H+ + gamma-Glutamyl-GABA  (cytosol)
   Genes: 1624__SBML_DOT8SBML_DOT__peg_._1857